NAD metabolism in Salmonella enterica subsp enterica serovar Typhimurium str 4 74
Subsystem of AGORA2 Salmonella enterica subsp enterica serovar Typhimurium str 4 74, a genome-scale metabolic model of Salmonella enterica subsp enterica serovar Typhimurium str 4 74, version 2.01. It holds 19 reactions and 29 genes.

1. L-aspartate oxidase (ASPO1), EC 1.4.3.16
   L-aspartate + H2O + O2 => Hydrogen peroxide + Ammonium + Oxaloacetate  (cytosol)
   Genes: WP_000989177.1 or AX02_RS18135
   MetaNetX MNXR81763

2. L-aspartate oxidase (ASPO5), EC 1.4.3.16
   L-aspartate + Fumarate => H+ + Iminoaspartate + Succinate  (cytosol)

3. quinolinate synthase (QULNS), EC 4.1.99.-
   Dihydroxyacetone phosphate + Iminoaspartate => 2 H2O + phosphate + quinolinate(2-)  (cytosol)
   Genes: 909946.3.801.peg
   MetaNetX MNXR84092

4. Nicotinate-Nucleotide Diphosphorylase (Carboxylating) (NNDPR), EC 2.4.2.19
   2 H+ + 5-Phospho-alpha-D-ribose 1-diphosphate + quinolinate(2-) => CO2 + Nicotinate D-ribonucleotide + Diphosphate  (cytosol)
   Genes: 909946.3.158.peg
   Rhea 12736; KEGG R03348; MetaNetX MNXR101980

5. Nicotinate-Nucleotide Adenylyltransferase (NNATr), EC 2.7.7.1, 2.7.7.18
   ATP + H+ + Nicotinate D-ribonucleotide => Deamino-NAD+ + Diphosphate  (cytosol)
   Genes: 909946.3.689.peg
   Rhea 22863; KEGG R03005; MetaNetX MNXR101978

6. NAD synthase (nh3) (NADS1), EC 6.3.1.5, 6.3.5.1
   ATP + Deamino-NAD+ + Ammonium => AMP + H+ + NAD+ + Diphosphate  (cytosol)
   Genes: 909946.3.1348.peg
   Rhea 21191; KEGG R00189; MetaNetX MNXR101897

7. NAD Synthase (Glutamine-Hydrolysing) (NADS2), EC 6.3.5.1
   ATP + Deamino-NAD+ + L-glutamine + H2O => AMP + L-glutamate + H+ + NAD+ + Diphosphate  (cytosol)
   Genes: WP_044815721.1
   Rhea 24387; KEGG R00257; MetaNetX MNXR97678

8. Nicotinate-nucleotide dimethylbenzimidazole phosphoribosyltransferase (NNDMBRT), EC 2.4.2.21
   5,6-Dimethylbenzimidazole + Nicotinate D-ribonucleotide => N1-(5-Phospho-alpha-D-ribosyl)-5,6-dimethylbenzimidazole + H+ + Nicotinate  (cytosol)
   Genes: AX02_RS14765 or WP_001193983.1
   MetaNetX MNXR3837

9. NAPRTase (NAPRT), EC 2.4.2.11
   H+ + Nicotinate + 5-Phospho-alpha-D-ribose 1-diphosphate => Nicotinate D-ribonucleotide + Diphosphate  (cytosol)
   Genes: AX02_RS08920 or WP_000191399.1
   MetaNetX MNXR101910

10. Nicotinate D-Ribonucleotide Phosphohydrolase (NT5C), EC 3.1.3.-, 3.1.3.5
   H2O + Nicotinate D-ribonucleotide => Nicotinate D-ribonucleoside + phosphate  (cytosol)
   Genes: AX02_RS03940 or AX02_RS06415 or WP_044815488.1 or AX02_RS01175
   Rhea 30938; KEGG R03346; MetaNetX MNXR102027

11. nucleotide phosphatase (NP1_r), EC 2.4.2.1
   H+ + Nicotinate + alpha-D-Ribose 1-phosphate <=> Nicotinate D-ribonucleoside + phosphate  (cytosol)
   Genes: AX02_RS03610 or (WP_001119761.1 or WP_000224870.1)
   MetaNetX MNXR3856

12. L-aspartate oxidase (ASPO6), EC 1.4.3.16
   L-aspartate + O2 => Hydrogen peroxide + H+ + Iminoaspartate  (cytosol)
   Genes: 909946.3.2812.peg
   MetaNetX MNXR81767

13. NAD Kinase (NADK), EC 2.7.1.23
   ATP + NAD+ => ADP + H+ + NADP+  (cytosol)
   Genes: AX02_RS18335
   Rhea 18632; KEGG R00104; MetaNetX MNXR101882

14. NAD kinase (dTTP) (NADK2), EC 2.7.1.23
   dTTP + NAD+ => dTDP + H+ + NADP+  (cytosol)
   Genes: AX02_RS18335
   MetaNetX MNXR94325

15. nicotinamide-nucleotide adenylyltransferase (NMNAT), EC 2.7.7.1, 2.7.7.18
   ATP + H+ + NMN => NAD+ + Diphosphate  (cytosol)
   Genes: AX02_RS03665 or AX02_RS07200
   Rhea 21363; KEGG R00137; MetaNetX MNXR95841

16. NMN phosphatase (NMNPH), EC 3.1.3.2
   ADP + H+ + NMN => ATP + N-Ribosylnicotinamide  (cytosol)
   Genes: AX02_RS03665 or AX02_RS04000
   MetaNetX MNXR4644

17. Purine-Nucleoside Phosphorylase (PNP), EC 2.4.2.-, 2.4.2.1
   phosphate + N-Ribosylnicotinamide <=> H+ + Nicotinamide + alpha-D-Ribose 1-phosphate  (cytosol)
   Genes: AX02_RS03610 or (WP_001119761.1 or WP_000224870.1)
   KEGG R02294; MetaNetX MNXR103048

18. nicotinamidase (NNAM), EC 3.5.1.19
   H2O + Nicotinamide => Nicotinate + Ammonium  (cytosol)
   Genes: AX02_RS10525
   MetaNetX MNXR83458

19. NAD(P) transhydrogenase (B-specific) (THD1), EC 1.6.1.1
   NAD+ + NADPH <=> NADH + NADP+  (cytosol)
   Genes: (WP_001120789.1 or AX02_RS01280) or AX02_RS11500 or (WP_000014056.1 or AX02_RS11505)
   MetaNetX MNXR3771

Genes: WP_000989177.1, AX02_RS18135, 909946.3.2812.peg, AX02_RS18335, 909946.3.1348.peg, WP_044815721.1, AX02_RS08920, WP_000191399.1, AX02_RS03665, AX02_RS07200, AX02_RS04000, AX02_RS10525, 909946.3.689.peg, AX02_RS14765, WP_001193983.1, 909946.3.158.peg, AX02_RS03610, WP_001119761.1, WP_000224870.1, AX02_RS03940, AX02_RS06415, WP_044815488.1, AX02_RS01175, 909946.3.801.peg, WP_001120789.1, AX02_RS01280, AX02_RS11500, WP_000014056.1, AX02_RS11505